Organism: Rattus norvegicus
Category: Metabolic

Summary:
A triglyceride (TG, triacylglycerol, TAG, or triacylglyceride) is an ester derived from glycerol and three fatty acids. Triglycerides are the main constituents of body fat in humans and other animals, as well as vegetable fat. They are also present in the blood to enable the bidirectional transference of adipose fat and blood glucose from the liver, and are a major component of human skin oils (Wikipedia). De novo biosynthesis of triglycerides is also known as the phosphatidic acid pathway, and it is mainly associated with the liver and adipose tissue. All membrane-localized enzymes are coloured dark green in the image. First, dihydroxyacetone phosphate (or glycerone phosphate) from glycolysis is used by the cytosolic enzyme glycerol-3-phosphate dehydrogenase [NAD(+)] to synthesize sn-glycerol 3-phosphate. Second, the mitochondrial outer membrane enzyme glycerol-3-phosphate acyltransferase esterifies an acyl-group to the sn-1 position of sn-glycerol 3-phosphate to form 1-acyl-sn-glycerol 3-phosphate (lysophosphatidic acid or LPA). The next three steps are localized to the endoplasmic reticulum membrane. The enzyme 1-acyl-sn-glycerol-3-phosphate acyltransferase converts LPA into phosphatidic acid (1,2-diacyl-sn-glycerol 3-phosphate) by esterifying an acyl-group to the sn-2 position of the glycerol backbone. Next, magnesium-dependent phosphatidate phosphatase catalyzes the conversion of phosphatidic acid into diacylglycerol. Last, the enzyme diacylglycerol O-acyltransferase synthesizes triacylglycerol from diacylglycerol and a fatty acyl-CoA.

Reactions and transport:
1. NADH + Dihydroxyacetone phosphate + Hydrogen Ion => NAD + Glycerol 3-phosphate; catalyst: Glycerol-3-phosphate dehydrogenase [NAD(+)], cytoplasmic (Gpd1l)
2. Docosanoyl-CoA + Glycerol 3-phosphate => Coenzyme A + LPA(22:0/0:0); catalyst: Glycerol-3-phosphate acyltransferase 2, mitochondrial (Gpat2)
3. Transport: LPA(22:0/0:0) [Mitochondrial Outer Membrane] => LPA(22:0/0:0) [Endoplasmic Reticulum Membrane]
4. Isoheptadecanoyl-CoA + LPA(22:0/0:0) => Coenzyme A + PA(22:0/i-17:0); catalyst: 1-acylglycerol-3-phosphate O-acyltransferase 1
5. PA(22:0/i-17:0) + Water => DG(22:0/i-17:0/0:0) + Phosphate; catalyst: Lipin 2
6. DG(22:0/i-17:0/0:0) + Isooctadecanoyl-CoA => Coenzyme A + TG(22:0/i-17:0/i-18:0); catalyst: Diacylglycerol O-acyltransferase (Dgat1)

Linked pathways:
Glycolysis via Dihydroxyacetone phosphate

Proteins:
Glycerol-3-phosphate dehydrogenase [NAD(+)] (Gpd1l, D3ZAP9); Glycerol-3-phosphate acyltransferase 2, mitochondrial (Gpat2, D3ZI76); 1-acylglycerol-3-phosphate O-acyltransferase 1; Lipin 2; Diacylglycerol O-acyltransferase 1 (Dgat1, Q9ERM3)

Metabolites:
Coenzyme A; DG(22:0/i-17:0/0:0); Dihydroxyacetone phosphate; Docosanoyl-CoA; Glycerol 3-phosphate; Hydrogen Ion; Isoheptadecanoyl-CoA; Isooctadecanoyl-CoA; LPA(22:0/0:0); NAD; NADH; PA(22:0/i-17:0); Phosphate; TG(22:0/i-17:0/i-18:0); Water

Pathway: De Novo Triacylglycerol Biosynthesis TG(22:0/i-17:0/i-18:0) (SMP0106332, PW107373)